Threonine and Lysine Metabolism in an organism or community that the file does not name
Subsystem of JX_bin_5_pep (JianfengLiu1/Biohydrogen_GEMs_iMeta), a genome-scale metabolic model of an organism or community that the file does not name. It holds 9 reactions and 10 genes.
The model file names no subsystems; reactions are grouped by the subsystem or pathway that their identifiers have in BiGG, VMH, KEGG or MetaCyc, so a group may be only a fragment of its pathway.

1. Aspartate kinase (ASPK), EC 2.7.2.4
   L-Aspartate + ATP <=> 4-Phospho-L-aspartate + ADP  (cytosol)
   Genes: JX_bin_5_GM001718 or JX_bin_5_GM001974
   Rhea 23776, 23777; KEGG R00480; MetaNetX MNXR96085

2. Aspartate-semialdehyde dehydrogenase (ASAD), EC 1.2.1.11
   L-Aspartate 4-semialdehyde + NADP+ + Phosphate <=> 4-Phospho-L-aspartate + H+ + NADPH  (cytosol)
   Genes: JX_bin_5_GM001975
   Rhea 24284, 24285; KEGG R02291; MetaNetX MNXR96039

3. Diaminopimelate epimerase (DAPE), EC 5.1.1.7
   LL-2,6-Diaminoheptanedioate <=> Meso-2,6-Diaminoheptanedioate  (cytosol)
   Genes: JX_bin_5_GM001976
   Rhea 15393, 15394; KEGG R02735; MetaNetX MNXR97143

4. Diaminopimelate decarboxylase (DAPDC), EC 4.1.1.20
   Meso-2,6-Diaminoheptanedioate + H+ => CO2 + L-Lysine  (cytosol)
   Genes: JX_bin_5_GM001977
   Rhea 15101, 15102; KEGG R00451; MetaNetX MNXR97141

5. Homoserine dehydrogenase (NADPH) (HSDy), EC 1.1.1.3
   L-Homoserine + NADP+ <=> L-Aspartate 4-semialdehyde + H+ + NADPH  (cytosol)
   Genes: JX_bin_5_GM000857
   Rhea 15761, 15762; KEGG R01775; MetaNetX MNXR100734

6. Dihydrodipicolinate synthase (DHDPS)
   L-Aspartate 4-semialdehyde + Pyruvate => 2,3-Dihydrodipicolinate + 2 H2O + H+  (cytosol)
   Genes: JX_bin_5_GM002009
   Rhea 14845, 14846; MetaNetX MNXR125801

7. Dihydrodipicolinate reductase (NADPH) (DHDPRy), EC 1.3.1.26
   2,3-Dihydrodipicolinate + H+ + NADPH => NADP+ + 2,3,4,5-Tetrahydrodipicolinate  (cytosol)
   Genes: JX_bin_5_GM000048
   MetaNetX MNXR134418

8. Threonine synthase (THRS), EC 4.2.3.1
   H2O + O-Phospho-L-homoserine => Phosphate + L-Threonine  (cytosol)
   Genes: JX_bin_5_GM000627
   Rhea 10840, 10841; KEGG R01466; MetaNetX MNXR104846

9. Threonine aldolase (THRA), EC 4.1.2.48, 4.1.2.5
   L-Threonine => Acetaldehyde + Glycine  (cytosol)
   Genes: JX_bin_5_GM001377
   Rhea 19625, 19626; KEGG R00751; MetaNetX MNXR104833